# Cardiolipin Biosynthesis CL(22:5(7Z,10Z,13Z,16Z,19Z)/22:5(4Z,7Z,10Z,13Z,16Z)/22:5(4Z,7Z,10Z,13Z,16Z)/22:5(4Z,7Z,10Z,13Z,16Z)) (SMP0341131)

Organism: Mus musculus
Category: Metabolite Pathway / Metabolic

## Summary
Cardiolipin (CL) is an important component of the inner mitochondrial membrane where it constitutes about 20% of the total lipid composition. It is essential for the optimal function of numerous enzymes that are involved in mitochondrial energy metabolism (Wikipedia). Cardiolipin biosynthesis occurs mainly in the mitochondria, but there also exists an alternative synthesis route for CDP-diacylglycerol that takes place in the endoplasmic reticulum. This second route may supplement this pathway. All membrane-localized enzymes are coloured dark green in the image. First, dihydroxyacetone phosphate (or glycerone phosphate) from glycolysis is used by the cytosolic enzyme glycerol-3-phosphate dehydrogenase [NAD(+)] to synthesize sn-glycerol 3-phosphate. Second, the mitochondrial outer membrane enzyme glycerol-3-phosphate acyltransferase esterifies an acyl-group to the sn-1 position of sn-glycerol 3-phosphate to form 1-acyl-sn-glycerol 3-phosphate (lysophosphatidic acid or LPA). Third, the enzyme 1-acyl-sn-glycerol-3-phosphate acyltransferase converts LPA into phosphatidic acid (PA or 1,2-diacyl-sn-glycerol 3-phosphate) by esterifying an acyl-group to the sn-2 position of the glycerol backbone. PA is then transferred to the inner mitochondrial membrane to continue cardiolipin synthesis. Fourth, magnesium-dependent phosphatidate cytidylyltransferase catalyzes the conversion of PA into CDP-diacylglycerol. Fifth, CDP-diacylglycerol--glycerol-3-phosphate 3-phosphatidyltransferase synthesizes phosphatidylglycerophosphate (PGP). Sixth, phosphatidylglycerophosphatase and protein-tyrosine phosphatase dephosphorylates PGP to form phosphatidylglycerol (PG). Last, cardiolipin synthase catalyzes the synthesis of cardiolipin by transferring a phosphatidyl group from a second CDP-diacylglycerol to PG. It requires a divalent metal cation cofactor.

## References
PMID 3027100, PMID 3755721, PMID 3015943, PMID 1721057, PMID 16682971, PMID 16141072